Glyoxylate and dicarboxylate metabolism in Propionibacterium avidum 44067
Subsystem of Path2Models BMID000000142322, a genome-scale metabolic model of Propionibacterium avidum 44067. It holds 16 reactions and 18 genes.
The model assigns no subsystems; reactions are grouped by the KEGG pathway of their KEGG reaction, so a group may be only a fragment of its pathway. Arrows are two-way because the pipeline did not curate directions.

- H2O + cis-aconitate(3-) ⇌ isocitrate(3-) in the intracellular. isocitrate hydro-lyase (cis-aconitate-forming) (EC 4.2.1.3), encoded by acnA [PALO_05685].
- H2O + cis-aconitate(3-) ⇌ citrate in the intracellular. citrate hydro-lyase (cis-aconitate-forming) (EC 4.2.1.3, 4.2.1.4), encoded by acnA [PALO_05685].
- H2O + acetyl-CoA(4-) + oxaloacetate ⇌ H(+) + CoA + citrate in the intracellular. acetyl-CoA:oxaloacetate C-acetyltransferase (thioester-hydrolysing) (EC 2.3.3.1, 2.3.3.3, 4.1.3.7), encoded by PALO_RS03990 [PALO_03980] or PALO_RS10945 [PALO_10935] or PALO_RS01365 [PALO_01395].
- H(+) + L-glutamine zwitterion + ADP + phosphate ⇌ NH4(+) + ATP + L-glutamate in the intracellular. L-Glutamate:ammonia ligase (ADP-forming) (EC 6.3.1.2), encoded by glnA [PALO_07425] or glnA [PALO_07465].
- glycine + (6S)-5,6,7,8-tetrahydrofolate + NAD(+) ⇌ NADH(2-) + CO(2) + NH4(+) + (6R)-5,10-methylenetetrahydrofolate in the intracellular. glycine synthase (EC 1.4.4.2, 1.8.1.4, 2.1.2.10), encoded by PALO_RS05615 [PALO_05580] or gcvH [PALO_07105] or gcvT [PALO_07100].
- (6R)-5,10-methylenetetrahydrofolate + H2O + glycine ⇌ L-serine + (6S)-5,6,7,8-tetrahydrofolate in the intracellular. 5,10-Methylenetetrahydrofolate:glycine hydroxymethyltransferase (EC 2.1.2.1), encoded by PALO_RS08765 [PALO_08720] or gcvT [PALO_07100].
- L-serine + glyoxylate ⇌ glycine + 3-hydroxypyruvate in the intracellular. L-Serine:glyoxylate aminotransferase (EC 2.6.1.45), encoded by PALO_RS08765 [PALO_08720].
- H2O + 10-formyltetrahydrofolate(2-) ⇌ H(+) + formate + (6S)-5,6,7,8-tetrahydrofolate in the intracellular. 10-Formyltetrahydrofolate amidohydrolase (EC 3.5.1.10), encoded by PALO_RS02240 [PALO_02265].
- H(+) + NADH(2-) + oxaloacetate ⇌ NAD(+) + (S)-malate in the intracellular. (S)-malate:NAD+ oxidoreductase (EC 1.1.1.299, 1.1.1.37, 1.1.1.38), encoded by PALO_RS02235 [PALO_02260].
- H(+) + 3-phospho-D-glycerate + ADP ⇌ D-glycerate + ATP in the intracellular. ATP:(R)-glycerate 3-phosphotransferase (EC 2.7.1.31), encoded by PALO_RS10825 [PALO_10810].
- succinyl-CoA(5-) ⇌ (R)-methylmalonyl-CoA(5-) in the intracellular. (R)-Methylmalonyl-CoA CoA-carbonylmutase (EC 5.4.99.2), encoded by scpA [PALO_07735] or mutA [PALO_07740].
- (R)-methylmalonyl-CoA(5-) ⇌ (S)-methylmalonyl-CoA(5-) in the intracellular. Methylmalonyl-CoA epimerase (EC 5.1.99.1), encoded by mce [PALO_05425].
- H(+) + (S)-methylmalonyl-CoA(5-) + ADP + phosphate ⇌ ATP + bicarbonate + propionyl-CoA(4-) in the intracellular. Propanoyl-CoA:carbon-dioxide ligase (ADP-forming) (EC 6.4.1.3), encoded by PALO_RS02390 [PALO_02415].
- pyruvate + glyoxylate ⇌ 4-hydroxy-2-oxoglutarate(2-) in the intracellular. 4-hydroxy-2-oxoglutarate glyoxylate-lyase (pyruvate-forming) (EC 4.1.1.3, 4.1.2.14, 4.1.3.16), encoded by PALO_RS00415 [PALO_00420].
- 2 H2O + dioxygen ⇌ 2 hydrogen peroxide in the intracellular. hydrogen-peroxide:hydrogen-peroxide oxidoreductase (EC 1.11.1.21, 1.11.1.6), encoded by PALO_RS10155 [PALO_10120].
- (2S)-ethylmalonyl-CoA ⇌ (S)-ethylmalonyl-CoA in the intracellular. (2S)-ethylmalonyl-CoA epimerase (EC 5.1.99.1), encoded by mce [PALO_05425].

Genes: acnA, PALO_RS03990, PALO_RS10945, PALO_RS01365, PALO_RS02235, glnA, PALO_RS10825, PALO_RS08765, gcvT, scpA, mutA, mce, PALO_RS02390, PALO_RS00415, PALO_RS02240, PALO_RS05615, gcvH, PALO_RS10155